Nucleotide metabolism - Clostridium isatidis
KEGG pathway cia01232
Organism: Clostridium isatidis (Prokaryotes > Bacteria > Clostridia > Clostridium)
The steps and any description are KEGG's general ones. This genome's genes are matched to them by orthology.
Class: Pathway map

Deoxyribonucleotide biosynthesis, ADP/GDP/CDP/UDP => dATP/dGTP/dCTP/dUTP (module M00053, complete in this genome):
(1) ADP => dADP. dADP + Thioredoxin disulfide + H2O <=> Thioredoxin + ADP (R02017, EC 1.17.4.1). Catalysed by ribonucleoside-diphosphate reductase alpha chain: BEN51_01425; ribonucleoside-diphosphate reductase beta chain: BEN51_01430.
(2) dADP <=> dATP. ATP + dADP <=> ADP + dATP (R01137, EC 2.7.4.6). Catalysed by nucleoside-diphosphate kinase: BEN51_09125.
(3) New starting compound: GDP => dGDP. dGDP + Thioredoxin disulfide + H2O <=> GDP + Thioredoxin (R02019, EC 1.17.4.1). Catalysed by ribonucleoside-diphosphate reductase alpha chain: BEN51_01425; ribonucleoside-diphosphate reductase beta chain: BEN51_01430.
(4) dGDP <=> dGTP. ATP + dGDP <=> ADP + dGTP (R01857, EC 2.7.4.6). Catalysed by nucleoside-diphosphate kinase: BEN51_09125.
(5) New starting compound: CDP => dCDP. dCDP + Thioredoxin disulfide + H2O <=> Thioredoxin + CDP (R02024, EC 1.17.4.1). Catalysed by ribonucleoside-diphosphate reductase alpha chain: BEN51_01425; ribonucleoside-diphosphate reductase beta chain: BEN51_01430.
(6) dCDP <=> dCTP. ATP + dCDP <=> ADP + dCTP (R02326, EC 2.7.4.6). Catalysed by nucleoside-diphosphate kinase: BEN51_09125.
(7) New starting compound: UDP <=> dUDP. dUDP + Thioredoxin disulfide + H2O <=> Thioredoxin + UDP (R02018, EC 1.17.4.1). Catalysed by ribonucleoside-diphosphate reductase alpha chain: BEN51_01425; ribonucleoside-diphosphate reductase beta chain: BEN51_01430.
(8) dUDP <=> dUTP. ATP + dUDP <=> ADP + dUTP (R02331, EC 2.7.4.6). Catalysed by nucleoside-diphosphate kinase: BEN51_09125.

Pyrimidine deoxyribonucleotide biosynthesis, UDP => dTTP (module M00938, complete in this genome):
(1) UDP <=> dUDP. Reaction R02018 (BEN51_01425, BEN51_01430), as in step 7 of module M00053.
(2) dUDP <=> dUTP. Reaction R02331 (BEN51_09125), as in step 8 of module M00053.
(3) dUTP => dUMP. dUTP + H2O <=> dUMP + Diphosphate (R02100, EC 3.6.1.23). Catalysed by dUTP diphosphatase: BEN51_06605.
(4) dUMP => dTMP. dUMP + 5,10-Methylenetetrahydrofolate <=> Dihydrofolate + dTMP (R02101, EC 2.1.1.45). Catalysed by thymidylate synthase: BEN51_13105.
(5) dTMP => dTDP. ATP + dTMP <=> ADP + dTDP (R02094, EC 2.7.4.9). Catalysed by dTMP kinase: BEN51_00985.
(6) dTDP <=> dTTP. ATP + dTDP <=> ADP + dTTP (R02093, EC 2.7.4.6). Catalysed by nucleoside-diphosphate kinase: BEN51_09125.

Guanine ribonucleotide biosynthesis, IMP => GDP,GTP (module M00050, complete in this genome):
(1) IMP => Xanthosine 5'-phosphate. IMP + NAD+ + H2O <=> Xanthosine 5'-phosphate + NADH + H+ (R01130, EC 1.1.1.205). Catalysed by IMP dehydrogenase: BEN51_01985.
(2) Xanthosine 5'-phosphate => GMP. ATP + Xanthosine 5'-phosphate + Ammonia <=> AMP + Diphosphate + GMP (R01230, EC 6.3.5.2). Catalysed by GMP synthase (glutamine-hydrolysing): BEN51_01990. Alternatively: ATP + Xanthosine 5'-phosphate + L-Glutamine + H2O <=> AMP + Diphosphate + GMP + L-Glutamate (R01231, EC 6.3.5.2). Catalysed by GMP synthase (glutamine-hydrolysing): BEN51_01990.
(3) GMP <=> GDP. ATP + GMP <=> ADP + GDP (R00332, EC 2.7.4.8). Catalysed by guanylate kinase: BEN51_05660.
(4) GDP <=> GTP. ATP + GDP <=> ADP + GTP (R00330, EC 2.7.4.6). Catalysed by nucleoside-diphosphate kinase: BEN51_09125.

Pyrimidine ribonucleotide biosynthesis, UMP => UDP/UTP,CDP/CTP (module M00052, complete in this genome):
(1) UMP <=> UDP. ATP + UMP <=> ADP + UDP (R00158, EC 2.7.4.22). Catalysed by uridylate kinase: BEN51_05420.
(2) UDP <=> UTP. ATP + UDP <=> ADP + UTP (R00156, EC 2.7.4.6). Catalysed by nucleoside-diphosphate kinase: BEN51_09125.
(3) UTP => CTP. ATP + UTP + Ammonia <=> ADP + Orthophosphate + CTP (R00571, EC 6.3.4.2). Catalysed by CTP synthase: BEN51_12190. Alternatively: ATP + UTP + L-Glutamine + H2O <=> ADP + Orthophosphate + CTP + L-Glutamate (R00573, EC 6.3.4.2). Catalysed by CTP synthase: BEN51_12190.
(4) CTP <=> CDP. ATP + CDP <=> ADP + CTP (R00570, EC 2.7.4.6). Catalysed by nucleoside-diphosphate kinase: BEN51_09125.

Adenine ribonucleotide biosynthesis, IMP => ADP,ATP (module M00049, complete in this genome):
(1) IMP => N6-(1,2-Dicarboxyethyl)-AMP. GTP + IMP + L-Aspartate <=> GDP + Orthophosphate + N6-(1,2-Dicarboxyethyl)-AMP (R01135, EC 6.3.4.4). Catalysed by adenylosuccinate synthase: BEN51_05195.
(2) N6-(1,2-Dicarboxyethyl)-AMP => AMP. N6-(1,2-Dicarboxyethyl)-AMP <=> Fumarate + AMP (R01083, EC 4.3.2.2). Catalysed by adenylosuccinate lyase: BEN51_05190.
(3) AMP <=> ADP. ATP + AMP <=> 2 ADP (R00127, EC 2.7.4.3). Catalysed by adenylate kinase: BEN51_01310.
(4) ADP <=> ATP. ATP + NDP <=> ADP + Nucleoside triphosphate (R00331, EC 2.7.4.6). Catalysed by nucleoside-diphosphate kinase: BEN51_09125.

Adenine ribonucleotide degradation, AMP => Urate (module M00958, partly present):
(1) AMP => IMP. Reaction R00181. No gene is listed for this step.
(2) IMP => Inosine. IMP + H2O <=> Inosine + Orthophosphate (R01126, EC 3.1.3.5). Catalysed by 5'/3'-nucleotidase: BEN51_06935; 5'-nucleotidase / UDP-sugar diphosphatase: BEN51_02755.
(3) From the substrate of step 1: AMP => Adenosine. AMP + H2O <=> Adenosine + Orthophosphate (R00183, EC 3.1.3.5). Catalysed by 5'/3'-nucleotidase: BEN51_06935; 5'-nucleotidase / UDP-sugar diphosphatase: BEN51_02755.
(4) Adenosine => Inosine. Adenosine + H2O <=> Inosine + Ammonia (R01560, EC 3.5.4.4). Catalysed by purine-nucleoside/S-methyl-5'-thioadenosine phosphorylase / adenosine deaminase: BEN51_05740.
(5) Inosine <=> Hypoxanthine. Inosine + Orthophosphate <=> Hypoxanthine + alpha-D-Ribose 1-phosphate (R01863, EC 2.4.2.1). Catalysed by purine-nucleoside phosphorylase: BEN51_00715; purine-nucleoside phosphorylase: BEN51_03650; purine-nucleoside/S-methyl-5'-thioadenosine phosphorylase / adenosine deaminase: BEN51_05740.
(6) Hypoxanthine => Xanthine. Reaction R01768 or R01769. No gene is listed for this step.
(7) Xanthine => Urate. Reaction R02103 or R02107. No gene is listed for this step.

Guanine ribonucleotide degradation, GMP => Urate (module M00959, partly present):
(1) GMP => Guanosine. GMP + H2O <=> Guanosine + Orthophosphate (R01227, EC 3.1.3.5). Catalysed by 5'/3'-nucleotidase: BEN51_06935; 5'-nucleotidase / UDP-sugar diphosphatase: BEN51_02755.
(2) Guanosine <=> Guanine. Guanosine + Orthophosphate <=> Guanine + alpha-D-Ribose 1-phosphate (R02147, EC 2.4.2.1). Catalysed by purine-nucleoside phosphorylase: BEN51_00715; purine-nucleoside phosphorylase: BEN51_03650; purine-nucleoside/S-methyl-5'-thioadenosine phosphorylase / adenosine deaminase: BEN51_05740.
(3) Guanine => Xanthine. Reaction R01676. No gene is listed for this step.
(4) Xanthine => Urate. Reaction R02103 or R02107. No gene is listed for this step.

Further reactions:
  Adenine <=> AMP. AMP + Diphosphate <=> Adenine + 5-Phospho-alpha-D-ribose 1-diphosphate (R00190, EC 2.4.2.7). Catalysed by adenine phosphoribosyltransferase: BEN51_03400.
  Adenine => Hypoxanthine. Adenine + H2O <=> Hypoxanthine + Ammonia (R01244, EC 3.5.4.2). Catalysed by adenine deaminase: BEN51_06735.
  Hypoxanthine => IMP. IMP + Diphosphate <=> Hypoxanthine + 5-Phospho-alpha-D-ribose 1-diphosphate (R01132, EC 2.4.2.8). Catalysed by hypoxanthine phosphoribosyltransferase: BEN51_00865, BEN51_03235.
  GMP => IMP. IMP + Ammonia + NADP+ <=> GMP + NADPH + H+ (R01134, EC 1.7.1.7). Catalysed by GMP reductase: BEN51_10420.
  dGTP => Deoxyguanosine. dGTP + H2O <=> Deoxyguanosine + Triphosphate (R01856, EC 3.1.5.1). Catalysed by dGTPase: BEN51_09225.
  dGMP => Deoxyguanosine. dGMP + H2O <=> Deoxyguanosine + Orthophosphate (R01968, EC 3.1.3.5). Catalysed by 5'/3'-nucleotidase: BEN51_06935; 5'-nucleotidase / UDP-sugar diphosphatase: BEN51_02755.
  Deoxyguanosine <=> Guanine. Deoxyguanosine + Orthophosphate <=> Guanine + 2-Deoxy-D-ribose 1-phosphate (R01969, EC 2.4.2.1). Catalysed by purine-nucleoside phosphorylase: BEN51_00715; purine-nucleoside phosphorylase: BEN51_03650.
  Guanine => GMP. GMP + Diphosphate <=> Guanine + 5-Phospho-alpha-D-ribose 1-diphosphate (R01229, EC 2.4.2.22, 2.4.2.8). Catalysed by hypoxanthine phosphoribosyltransferase: BEN51_00865, BEN51_03235; xanthine phosphoribosyltransferase: BEN51_00510.
  dGMP <=> dGDP. ATP + dGMP <=> ADP + dGDP (R02090, EC 2.7.4.8). Catalysed by guanylate kinase: BEN51_05660.
  Uracil => UMP. UMP + Diphosphate <=> Uracil + 5-Phospho-alpha-D-ribose 1-diphosphate (R00966, EC 2.4.2.9). Catalysed by uracil phosphoribosyltransferase: BEN51_11410; pyrimidine operon attenuation protein / uracil phosphoribosyltransferase: BEN51_03970.
  UMP => Uridine. UMP + H2O <=> Uridine + Orthophosphate (R00963, EC 3.1.3.5). Catalysed by 5'/3'-nucleotidase: BEN51_06935; 5'-nucleotidase / UDP-sugar diphosphatase: BEN51_02755.
  Uridine => UMP. ATP + Uridine <=> ADP + UMP (R00964, EC 2.7.1.48). Catalysed by uridine kinase: BEN51_05790, BEN51_08370.
  Uridine => UMP. GTP + Uridine <=> GDP + UMP (R00968, EC 2.7.1.48). Catalysed by uridine kinase: BEN51_05790, BEN51_08370.
  Uridine <=> Uracil. Uridine + Orthophosphate <=> Uracil + alpha-D-Ribose 1-phosphate (R01876, EC 2.4.2.2). Catalysed by pyrimidine-nucleoside phosphorylase: deoA (BEN51_04170).
  CMP => Cytidine. CMP + H2O <=> Cytidine + Orthophosphate (R00511, EC 3.1.3.5). Catalysed by 5'/3'-nucleotidase: BEN51_06935; 5'-nucleotidase / UDP-sugar diphosphatase: BEN51_02755.
  Cytidine => CMP. ATP + Cytidine <=> ADP + CMP (R00513, EC 2.7.1.48). Catalysed by uridine kinase: BEN51_05790, BEN51_08370.
  CMP <=> CDP. ATP + CMP <=> ADP + CDP (R00512, EC 2.7.4.25). Catalysed by CMP/dCMP kinase: BEN51_04285.
  Cytidine => CMP. GTP + Cytidine <=> GDP + CMP (R00517, EC 2.7.1.48). Catalysed by uridine kinase: BEN51_05790, BEN51_08370.
  Cytidine => Uridine. Cytidine + H2O <=> Uridine + Ammonia (R01878, EC 3.5.4.5). Catalysed by cytidine deaminase: BEN51_04640, BEN51_09260.
  Cytidine <=> Cytosine. Cytidine + Orthophosphate <=> Cytosine + alpha-D-Ribose 1-phosphate (R02296, EC 2.4.2.2). Catalysed by pyrimidine-nucleoside phosphorylase: deoA.
  dCMP => dUMP. dCMP + H2O <=> dUMP + Ammonia (R01663, EC 3.5.4.12). Catalysed by dCMP deaminase: BEN51_08905.
  dUMP => dUDP. ATP + dUMP <=> ADP + dUDP (R02098, EC 2.7.4.9). Catalysed by dTMP kinase: BEN51_00985.
  dUMP => Deoxyuridine. dUMP + H2O <=> Deoxyuridine + Orthophosphate (R02102, EC 3.1.3.5). Catalysed by 5'/3'-nucleotidase: BEN51_06935; 5'-nucleotidase / UDP-sugar diphosphatase: BEN51_02755.
  Deoxyuridine => dUMP. ATP + Deoxyuridine <=> ADP + dUMP (R02099, EC 2.7.1.21). Catalysed by thymidine kinase: BEN51_11440.
  dCMP => Deoxycytidine. dCMP + H2O <=> Deoxycytidine + Orthophosphate (R01664, EC 3.1.3.5). Catalysed by 5'/3'-nucleotidase: BEN51_06935; 5'-nucleotidase / UDP-sugar diphosphatase: BEN51_02755.
  dCMP <=> dCDP. ATP + dCMP <=> ADP + dCDP (R01665, EC 2.7.4.25). Catalysed by CMP/dCMP kinase: BEN51_04285.
  Deoxycytidine => Deoxyuridine. Deoxycytidine + H2O <=> Deoxyuridine + Ammonia (R02485, EC 3.5.4.5). Catalysed by cytidine deaminase: BEN51_04640, BEN51_09260.
  dTMP => Thymidine. dTMP + H2O <=> Thymidine + Orthophosphate (R01569, EC 3.1.3.5). Catalysed by 5'/3'-nucleotidase: BEN51_06935; 5'-nucleotidase / UDP-sugar diphosphatase: BEN51_02755.
  Thymidine => dTMP. ATP + Thymidine <=> ADP + dTMP (R01567, EC 2.7.1.21). Catalysed by thymidine kinase: BEN51_11440.
  Thymidine <=> Thymine. Thymidine + Orthophosphate <=> Thymine + 2-Deoxy-D-ribose 1-phosphate (R01570, EC 2.4.2.2). Catalysed by pyrimidine-nucleoside phosphorylase: deoA.
  dTTP => dTMP. dTTP + H2O <=> dTMP + Diphosphate (R11323, EC 3.6.1.-). Catalysed by nucleoside triphosphate pyrophosphatase: BEN51_11085.
  Adenosine <=> Adenine. Adenosine + Orthophosphate <=> Adenine + alpha-D-Ribose 1-phosphate (R01561, EC 2.4.2.1). Catalysed by purine-nucleoside phosphorylase: BEN51_00715; purine-nucleoside phosphorylase: BEN51_03650; purine-nucleoside/S-methyl-5'-thioadenosine phosphorylase / adenosine deaminase: BEN51_05740.
  Xanthine => Xanthosine 5'-phosphate. Xanthosine 5'-phosphate + Diphosphate <=> Xanthine + 5-Phospho-alpha-D-ribose 1-diphosphate (R02142, EC 2.4.2.22, 2.4.2.8). Catalysed by hypoxanthine phosphoribosyltransferase: BEN51_00865, BEN51_03235; xanthine phosphoribosyltransferase: BEN51_00510.
  Xanthosine 5'-phosphate => Xanthosine. Xanthosine 5'-phosphate + H2O <=> Xanthosine + Orthophosphate (R02719, EC 3.1.3.5). Catalysed by 5'/3'-nucleotidase: BEN51_06935; 5'-nucleotidase / UDP-sugar diphosphatase: BEN51_02755.
  Xanthosine <=> Xanthine. Xanthosine + Orthophosphate <=> Xanthine + alpha-D-Ribose 1-phosphate (R02297, EC 2.4.2.1). Catalysed by purine-nucleoside phosphorylase: BEN51_00715; purine-nucleoside phosphorylase: BEN51_03650.
  ATP => dATP. ATP + Formate <=> dATP + CO2 + H2O (R11634, EC 1.1.98.6). Catalysed by ribonucleoside-triphosphate reductase (formate): BEN51_00485, BEN51_02985.
  GTP => dGTP. GTP + Formate <=> dGTP + CO2 + H2O (R11633, EC 1.1.98.6). Catalysed by ribonucleoside-triphosphate reductase (formate): BEN51_00485, BEN51_02985.
  UTP => UMP. UTP + H2O <=> UMP + Diphosphate (R00662, EC 3.6.1.-). Catalysed by nucleoside triphosphate pyrophosphatase: BEN51_11085.
  UTP => dUTP. UTP + Formate <=> dUTP + CO2 + H2O (R11635, EC 1.1.98.6). Catalysed by ribonucleoside-triphosphate reductase (formate): BEN51_00485, BEN51_02985.
  CTP => CMP. CTP + H2O <=> CMP + Diphosphate (R00515, EC 3.6.1.-). Catalysed by nucleoside triphosphate pyrophosphatase: BEN51_11085.
  CTP => dCTP. CTP + Formate <=> dCTP + CO2 + H2O (R11636, EC 1.1.98.6). Catalysed by ribonucleoside-triphosphate reductase (formate): BEN51_00485, BEN51_02985.
  XTP => Xanthosine 5'-phosphate. XTP + H2O <=> Xanthosine 5'-phosphate + Diphosphate (R02720, EC 3.6.1.66). Catalysed by XTP/dITP diphosphohydrolase: BEN51_11815.
  dIDP <=> dITP. ATP + dIDP <=> ADP + dITP (R03530, EC 2.7.4.6). Catalysed by nucleoside-diphosphate kinase: BEN51_09125.
  dITP => 2'-Deoxyinosine 5'-phosphate. dITP + H2O <=> 2'-Deoxyinosine 5'-phosphate + Diphosphate (R03531, EC 3.6.1.66). Catalysed by XTP/dITP diphosphohydrolase: BEN51_11815.
  2'-Deoxyinosine 5'-phosphate => Deoxyinosine. 2'-Deoxyinosine 5'-phosphate + H2O <=> Deoxyinosine + Orthophosphate (R12958, EC 3.1.3.5). Catalysed by 5'/3'-nucleotidase: BEN51_06935; 5'-nucleotidase / UDP-sugar diphosphatase: BEN51_02755.
  Deoxyinosine <=> Hypoxanthine. Deoxyinosine + Orthophosphate <=> Hypoxanthine + 2-Deoxy-D-ribose 1-phosphate (R02748, EC 2.4.2.1). Catalysed by purine-nucleoside phosphorylase: BEN51_00715; purine-nucleoside phosphorylase: BEN51_03650.
  IDP <=> ITP. ATP + IDP <=> ADP + ITP (R00722, EC 2.7.4.6). Catalysed by nucleoside-diphosphate kinase: BEN51_09125.
  dAMP <=> dADP. ATP + dAMP <=> ADP + dADP (R01547, EC 2.7.4.3). Catalysed by adenylate kinase: BEN51_01310.
  dAMP => Deoxyadenosine. dAMP + H2O <=> Deoxyadenosine + Orthophosphate (R02088, EC 3.1.3.5). Catalysed by 5'/3'-nucleotidase: BEN51_06935; 5'-nucleotidase / UDP-sugar diphosphatase: BEN51_02755.
  Deoxyadenosine <=> Adenine. Deoxyadenosine + Orthophosphate <=> Adenine + 2-Deoxy-D-ribose 1-phosphate (R02557, EC 2.4.2.1). Catalysed by purine-nucleoside phosphorylase: BEN51_00715; purine-nucleoside phosphorylase: BEN51_03650.

Modules complete in this genome:
  Adenine ribonucleotide biosynthesis, IMP => ADP,ATP (M00049)
  Guanine ribonucleotide biosynthesis, IMP => GDP,GTP (M00050)
  Pyrimidine ribonucleotide biosynthesis, UMP => UDP/UTP,CDP/CTP (M00052)
  Deoxyribonucleotide biosynthesis, ADP/GDP/CDP/UDP => dATP/dGTP/dCTP/dUTP (M00053)
  Pyrimidine deoxyribonucleotide biosynthesis, UDP => dTTP (M00938)
